One subsystem of Lreu_IRT (Lactobacillus_reuteri_MM41A_GEM), a genome-scale metabolic model of Limosilactobacillus reuteri: 3 reactions and 8 genes.
The model file names no subsystems; reactions are grouped by the subsystem or pathway that their identifiers have in BiGG, VMH, KEGG or MetaCyc, so a group may be only a fragment of its pathway.

reaction | equation | compartment | EC | gene rule | PMID
Menaquinol oxidase  71 protons | 2 H+ [cytosol] + Menaquinol 7 [cytosol] + 0.5 O2 [cytosol] => H2O [cytosol] + 2 H+ [extracellular space] + Menaquinone 7 [cytosol] | several | - | LRIRT_RS02680 and LRIRT_RS02675 and LRIRT_RS02670 and LRIRT_RS02685 | - Closed in the default model.
NADH dehydrogenase  Menaquinone 7  no proton | H+ + Menaquinone 7 + Nicotinamide adenine dinucleotide - reduced => Menaquinol 7 + Nicotinamide adenine dinucleotide | cytosol | - | (LRIRT_RS02690 or LLMG_RS08715_missing) or (LRIRT_RS02690 or lp_1069_missing) | - Closed in the default model.
nitrate reductase | 2 H+ [cytosol] + Menaquinol 7 [cytosol] + Nitrate [default] => H2O [cytosol] + 2 H+ [extracellular space] + Menaquinone 7 [cytosol] + Nitrite [default] | several | - | LRIRT_RS07390 | -

Genes: LRIRT_RS02680, LRIRT_RS02675, LRIRT_RS02670, LRIRT_RS02685, LRIRT_RS02690, LLMG_RS08715_missing, lp_1069_missing, LRIRT_RS07390

Subsystem: Membrane bioenergetics